Glycosphingolipid biosynthesis-globo series in Homo sapiens
Subsystem of blankName (saracardoso/Metabolic_Models), a genome-scale metabolic model of Homo sapiens. It holds 10 reactions and 13 genes.

- globotriaosylceramide + UDP-N-acetyl-D-galactosamine => globoside + H+ + UDP in the lysosome. MAR00806 (EC 2.4.1.79), encoded by B3GALNT1. KEGG R05962; MetaNetX MNXR96156. Closed in the default model.
- LacCer pool + UDP-galactose => globotriaosylceramide + H+ + UDP in the cytosol. MAR00801 (EC 2.4.1.228), encoded by A4GALT. KEGG R05960; MetaNetX MNXR108202. Closed in the default model.
- globotriaosylceramide + H2O => galactose + LacCer pool in the cytosol. MAR00803 (EC 3.2.1.22), encoded by GLA. KEGG R05961; MetaNetX MNXR108300.
- globotriaosylceramide + UDP-N-acetyl-D-galactosamine => globoside + H+ + UDP in the cytosol. MAR00805 (EC 2.4.1.79), encoded by B3GALNT1. KEGG R05962; MetaNetX MNXR96156. Closed in the default model.
- globoside + H2O => globotriaosylceramide + N-acetylgalactosamine in the cytosol. MAR00807 (EC 3.2.1.52), encoded by HEXB or HEXD or HEXA. KEGG R05963; MetaNetX MNXR108717.
- globoside + UDP-galactose => galactosylgloboside + H+ + UDP in the cytosol. MAR00809 (EC 2.4.1.-), encoded by B3GALT5. KEGG R05964; MetaNetX MNXR96166. Closed in the default model.
- CMP-N-acetylneuraminate + galactosylgloboside => CMP + monosialylgalactosylgloboside in the cytosol. MAR00812 (EC 2.4.99.4), encoded by ST3GAL1 or ST3GAL4 or ST3GAL2. KEGG R05967; MetaNetX MNXR109965. Closed in the default model.
- monosialylgalactosylgloboside + UDP-N-acetyl-D-galactosamine => H+ + UDP + V3(NeuAc)2-Gb5Cer in the cytosol. MAR00814 (EC 2.4.99.8), encoded by ST8SIA1. Closed in the default model.
- globoside + UDP-N-acetyl-D-galactosamine => H+ + IV3GalNAca-Gb4Cer + UDP in the cytosol. MAR00810 (EC 2.4.1.88), encoded by GBGT1. KEGG R05965; MetaNetX MNXR108715.
- H2O + IV3GalNAca-Gb4Cer => globoside + N-acetylgalactosamine in the cytosol. MAR00811 (EC 3.2.1.49), encoded by NAGA. KEGG R05966; MetaNetX MNXR108716.